KBase model GCF_000192865.1: Fatty Acid Degradation
Organism: Marinomonas mediterranea MMB-1
4 reactions and 9 genes.
The model file names no subsystems; reactions are grouped by the subsystem or pathway that their identifiers have in BiGG, VMH, KEGG or MetaCyc, so a group may be only a fragment of its pathway.

reaction | equation | compartment | EC | gene rule | PMID
(S)-3-Hydroxybutanoyl-CoA:NAD+ oxidoreductase | NAD + (S)-3-Hydroxybutyryl-CoA <=> NADH + H+ + Acetoacetyl-CoA | cytosol | 1.1.1.211, 1.1.1.35 | MARME_RS14540 and MARME_RS13090 | -
Acetyl-CoA:acetyl-CoA C-acetyltransferase | 2 Acetyl-CoA <=> CoA + Acetoacetyl-CoA | cytosol | 2.3.1.9 | (MARME_RS14535 and MARME_RS02185 and MARME_RS13100 and MARME_RS08610) or (MARME_RS18280 and MARME_RS08610 and MARME_RS13100 and MARME_RS02185 and MARME_RS14535) | -
(S)-3-Hydroxybutanoyl-CoA 3-epimerase | (S)-3-Hydroxybutyryl-CoA <=> (R)-3-Hydroxybutanoyl-CoA | cytosol | 5.1.2.3 | MARME_RS14540 | -
(S)-3-Hydroxybutanoyl-CoA hydro-lyase | (S)-3-Hydroxybutyryl-CoA <=> H2O + Crotonyl-CoA | cytosol | 4.2.1.-, 4.2.1.17, 4.2.1.55 | MARME_RS14565 and MARME_RS13095 and MARME_RS14540 | -